Pathway: Porphyrin metabolism - Bacillus mycoides KBAB4
KEGG pathway bwe00860
Organism: Bacillus mycoides KBAB4 (Prokaryotes > Bacteria > Bacilli > Bacillus)
Derived from the reference map by orthology, which does not show that the pathway is active here.
Class: Metabolism > Metabolism of cofactors and vitamins

[Heme biosynthesis, bacteria, glutamyl-tRNA => coproporphyrin III => heme (module M00926, complete in this genome)]
1) L-Glutamyl-tRNA(Glu) => (S)-4-Amino-5-oxopentanoate. L-Glutamyl-tRNA(Glu) + NADPH + H+ <=> (S)-4-Amino-5-oxopentanoate + tRNA(Glu) + NADP+ (R04109, EC 1.2.1.70). Catalysed by glutamyl-tRNA reductase: BcerKBAB4_4311.
2) (S)-4-Amino-5-oxopentanoate => 5-Aminolevulinate. 5-Aminolevulinate <=> (S)-4-Amino-5-oxopentanoate (R02272, EC 5.4.3.8). Catalysed by glutamate-1-semialdehyde 2,1-aminomutase: BcerKBAB4_4306, BcerKBAB4_0447.
3) 5-Aminolevulinate => Porphobilinogen. 2 5-Aminolevulinate <=> Porphobilinogen + 2 H2O (R00036, EC 4.2.1.24). Catalysed by porphobilinogen synthase: BcerKBAB4_4307.
4) Porphobilinogen => Hydroxymethylbilane. 4 Porphobilinogen + H2O <=> Hydroxymethylbilane + 4 Ammonia (R00084, EC 2.5.1.61). Catalysed by hydroxymethylbilane synthase: BcerKBAB4_4309.
5) Hydroxymethylbilane => Uroporphyrinogen III. Hydroxymethylbilane <=> Uroporphyrinogen III + H2O (R03165, EC 4.2.1.75). Catalysed by uroporphyrinogen-III synthase: BcerKBAB4_4308; uroporphyrinogen III methyltransferase / synthase: BcerKBAB4_1988.
6) Uroporphyrinogen III => Coproporphyrinogen III. Uroporphyrinogen III <=> Coproporphyrinogen III + 4 CO2 (R03197, EC 4.1.1.37). Catalysed by uroporphyrinogen decarboxylase: BcerKBAB4_0989.
7) Coproporphyrinogen III => Coproporphyrin III. Coproporphyrinogen III + 3 Oxygen <=> Coproporphyrin III + 3 Hydrogen peroxide (R04178, EC 1.3.3.15). Catalysed by protoporphyrinogen/coproporphyrinogen III oxidase: BcerKBAB4_0991, BcerKBAB4_2232.
8) Coproporphyrin III => Fe-coproporphyrin III. Fe-coproporphyrin III + 2 H+ <=> Coproporphyrin III + Fe2+ (R11329, EC 4.99.1.9). Catalysed by protoporphyrin/coproporphyrin ferrochelatase: BcerKBAB4_0990.
9) Fe-coproporphyrin III => Heme. Fe-coproporphyrin III + 2 Hydrogen peroxide <=> Heme + 2 CO2 + 4 H2O (R11522, EC 1.3.98.5). Catalysed by hydrogen peroxide-dependent heme synthase: BcerKBAB4_5181.

[Siroheme biosynthesis, glutamyl-tRNA => siroheme (module M00846, complete in this genome)]
1) L-Glutamyl-tRNA(Glu) => (S)-4-Amino-5-oxopentanoate. Reaction R04109 (BcerKBAB4_4311), as in step 1 of module M00926.
2) (S)-4-Amino-5-oxopentanoate => 5-Aminolevulinate. Reaction R02272 (BcerKBAB4_4306, BcerKBAB4_0447), as in step 2 of module M00926.
3) 5-Aminolevulinate => Porphobilinogen. Reaction R00036 (BcerKBAB4_4307), as in step 3 of module M00926.
4) Porphobilinogen => Hydroxymethylbilane. Reaction R00084 (BcerKBAB4_4309), as in step 4 of module M00926.
5) Hydroxymethylbilane => Uroporphyrinogen III. Reaction R03165 (BcerKBAB4_4308, BcerKBAB4_1988), as in step 5 of module M00926.
6) Uroporphyrinogen III => Precorrin 2. 2 S-Adenosyl-L-methionine + Uroporphyrinogen III <=> 2 S-Adenosyl-L-homocysteine + Precorrin 2 (R03194, EC 2.1.1.107). Catalysed by uroporphyrin-III C-methyltransferase: BcerKBAB4_1349; uroporphyrinogen III methyltransferase / synthase: BcerKBAB4_1988.
7) Precorrin 2 => Sirohydrochlorin. Precorrin 2 + NAD+ <=> Sirohydrochlorin + NADH + H+ (R03947, EC 1.3.1.76). Catalysed by precorrin-2 dehydrogenase: BcerKBAB4_1351, BcerKBAB4_1986.
8) Sirohydrochlorin => Siroheme. Siroheme + 2 H+ <=> Fe2+ + Sirohydrochlorin (R02864, EC 4.99.1.4). Catalysed by sirohydrochlorin ferrochelatase: BcerKBAB4_1350, BcerKBAB4_1987.

[Heme biosynthesis, plants and bacteria, glutamate => heme (module M00121, partly present)]
1) L-Glutamate => L-Glutamyl-tRNA(Glu). Reaction R05578. No gene is listed for this step.
2) L-Glutamyl-tRNA(Glu) => (S)-4-Amino-5-oxopentanoate. Reaction R04109 (BcerKBAB4_4311), as in step 1 of module M00926.
3) (S)-4-Amino-5-oxopentanoate => 5-Aminolevulinate. Reaction R02272 (BcerKBAB4_4306, BcerKBAB4_0447), as in step 2 of module M00926.
4) 5-Aminolevulinate => Porphobilinogen. Reaction R00036 (BcerKBAB4_4307), as in step 3 of module M00926.
5) Porphobilinogen => Hydroxymethylbilane. Reaction R00084 (BcerKBAB4_4309), as in step 4 of module M00926.
6) Hydroxymethylbilane => Uroporphyrinogen III. Reaction R03165 (BcerKBAB4_4308, BcerKBAB4_1988), as in step 5 of module M00926.
7) Uroporphyrinogen III => Coproporphyrinogen III. Reaction R03197 (BcerKBAB4_0989), as in step 6 of module M00926.
8) Coproporphyrinogen III => Protoporphyrinogen IX. Coproporphyrinogen III + 2 S-Adenosyl-L-methionine <=> Protoporphyrinogen IX + 2 CO2 + 2 L-Methionine + 2 5'-Deoxyadenosine (R06895, EC 1.3.98.3). Catalysed by oxygen-independent coproporphyrinogen III oxidase: BcerKBAB4_0778, BcerKBAB4_4168.
9) Protoporphyrinogen IX => Protoporphyrin. Protoporphyrinogen IX + 3 Oxygen <=> Protoporphyrin + 3 Hydrogen peroxide (R03222, EC 1.3.3.4). Catalysed by protoporphyrinogen/coproporphyrinogen III oxidase: BcerKBAB4_0991, BcerKBAB4_2232.
10) Protoporphyrin => Heme. Protoporphyrin + Fe2+ <=> Heme + 2 H+ (R00310, EC 4.98.1.1). Catalysed by protoporphyrin/coproporphyrin ferrochelatase: BcerKBAB4_0990.

[Further reactions]
  Cob(II)yrinate a,c diamide => Adenosyl cobyrinate a,c diamide. 2 ATP + 2 Cob(II)yrinate a,c diamide + [Reduced NADPH---hemoprotein reductase] <=> 2 Triphosphate + 2 Adenosyl cobyrinate a,c diamide + [Oxidized NADPH---hemoprotein reductase] (R12184, EC 2.5.1.17). Catalysed by cob(I)alamin adenosyltransferase: BcerKBAB4_1401.
  Cob(I)yrinate a,c diamide => Adenosyl cobyrinate a,c diamide. Cob(I)yrinate a,c diamide + ATP <=> Adenosyl cobyrinate a,c diamide + Triphosphate (R05220, EC 2.5.1.17). Catalysed by cob(I)alamin adenosyltransferase: BcerKBAB4_1401.
  Uroporphyrinogen I => Coproporphyrinogen I. Uroporphyrinogen I <=> Coproporphyrinogen I + 4 CO2 (R04972, EC 4.1.1.37). Catalysed by uroporphyrinogen decarboxylase: BcerKBAB4_0989.
  Fe2+ => Fe3+. Oxygen + 4 Fe2+ + 4 H+ <=> 4 Fe3+ + 2 H2O (R00078, EC 1.16.3.1). Catalysed by bacterioferritin: BcerKBAB4_0904.
  Heme => Heme O. Heme + H2O + trans,trans-Farnesyl diphosphate <=> Heme O + Diphosphate (R07411, EC 2.5.1.141). Catalysed by heme o synthase: BcerKBAB4_3771.
  Heme O => Heme A. Heme O + H2O + 2 Acceptor <=> Heme A + 2 Reduced acceptor (R07412, EC 1.17.99.9). Catalysed by heme a synthase: BcerKBAB4_3772.
  Heme => 5-Oxo-delta-bilirubin + Fe2+. Heme + 5 Reduced acceptor + 4 Oxygen <=> 5-Oxo-delta-bilirubin + Fe2+ + Formaldehyde + 5 Acceptor + 4 H2O (R10468, EC 1.14.99.48). Catalysed by heme oxygenase (staphylobilin-producing): BcerKBAB4_4370, BcerKBAB4_2781.
  Cob(I)alamin => Cobamide coenzyme. ATP + Cob(I)alamin <=> Triphosphate + Cobamide coenzyme (R01492, EC 2.5.1.17). Catalysed by cob(I)alamin adenosyltransferase: BcerKBAB4_1401.
  Cobinamide => Adenosyl cobinamide. ATP + Cobinamide <=> Triphosphate + Adenosyl cobinamide (R07268, EC 2.5.1.17). Catalysed by cob(I)alamin adenosyltransferase: BcerKBAB4_1401.

[Modules complete in this genome]
  Siroheme biosynthesis, glutamyl-tRNA => siroheme (M00846)
  Heme biosynthesis, bacteria, glutamyl-tRNA => coproporphyrin III => heme (M00926)
